# Cardiolipin Biosynthesis CL(20:4(5Z,8Z,11Z,14Z)/16:0/20:4(5Z,8Z,11Z,14Z)/18:2(9Z,12Z)) (SMP0071994, PW073010)

Organism: Mus musculus
Category: Metabolic

## Description
Cardiolipin (CL) is an important component of the inner mitochondrial membrane where it constitutes about 20% of the total lipid composition. It is essential for the optimal function of numerous enzymes that are involved in mitochondrial energy metabolism (Wikipedia). Cardiolipin biosynthesis occurs mainly in the mitochondria, but there also exists an alternative synthesis route for CDP-diacylglycerol that takes place in the endoplasmic reticulum. This second route may supplement this pathway. All membrane-localized enzymes are coloured dark green in the image. First, dihydroxyacetone phosphate (or glycerone phosphate) from glycolysis is used by the cytosolic enzyme glycerol-3-phosphate dehydrogenase [NAD(+)] to synthesize sn-glycerol 3-phosphate. Second, the mitochondrial outer membrane enzyme glycerol-3-phosphate acyltransferase esterifies an acyl-group to the sn-1 position of sn-glycerol 3-phosphate to form 1-acyl-sn-glycerol 3-phosphate (lysophosphatidic acid or LPA). Third, the enzyme 1-acyl-sn-glycerol-3-phosphate acyltransferase converts LPA into phosphatidic acid (PA or 1,2-diacyl-sn-glycerol 3-phosphate) by esterifying an acyl-group to the sn-2 position of the glycerol backbone. PA is then transferred to the inner mitochondrial membrane to continue cardiolipin synthesis. Fourth, magnesium-dependent phosphatidate cytidylyltransferase catalyzes the conversion of PA into CDP-diacylglycerol. Fifth, CDP-diacylglycerol--glycerol-3-phosphate 3-phosphatidyltransferase synthesizes phosphatidylglycerophosphate (PGP). Sixth, phosphatidylglycerophosphatase and protein-tyrosine phosphatase dephosphorylates PGP to form phosphatidylglycerol (PG). Last, cardiolipin synthase catalyzes the synthesis of cardiolipin by transferring a phosphatidyl group from a second CDP-diacylglycerol to PG. It requires a divalent metal cation cofactor.

## Proteins
Glycerol-3-phosphate acyltransferase 1, mitochondrial (Gpam, Q61586); Phosphatidylglycerophosphatase and protein-tyrosine phosphatase 1 (Ptpmt1, Q66GT5); CDP-diacylglycerol--glycerol-3-phosphate 3-phosphatidyltransferase, mitochondrial (Pgs1, Q8BHF7); Phosphatidate cytidylyltransferase 2 (Cds2, Q99L43); 1-acyl-sn-glycerol-3-phosphate acyltransferase epsilon (Agpat5, Q9D1E8); Cardiolipin synthase (CMP-forming) (Crls1, Q80ZM8); Glycerol-3-phosphate dehydrogenase [NAD(+)], cytoplasmic (Gpd1, P13707)

## Metabolites
Arachidonyl-CoA; CDP-DG(20:4(5Z,8Z,11Z,14Z)/16:0); CDP-DG(20:4(5Z,8Z,11Z,14Z)/18:2(9Z,12Z)); CL(20:4(5Z,8Z,11Z,14Z)/16:0/20:4(5Z,8Z,11Z,14Z)/18:2(9Z,12Z)); Coenzyme A; Cytidine monophosphate; Cytidine triphosphate; Dihydroxyacetone phosphate; Glycerol 3-phosphate; Hydrogen Ion; LPA(20:4(5Z,8Z,11Z,14Z)/0:0); NAD; NADH; PA(20:4(5Z,8Z,11Z,14Z)/16:0); PG(20:4(5Z,8Z,11Z,14Z)/16:0); PGP(20:4(5Z,8Z,11Z,14Z)/16:0); Palmityl-CoA; Phosphate; Pyrophosphate; Water

## Reactions and transport
1. NADH + Dihydroxyacetone phosphate + Hydrogen Ion => NAD + Glycerol 3-phosphate; enzyme: Glycerol-3-phosphate dehydrogenase [NAD(+)], cytoplasmic (Gpd1)
2. Arachidonyl-CoA + Glycerol 3-phosphate => Coenzyme A + LPA(20:4(5Z,8Z,11Z,14Z)/0:0); enzyme: Glycerol-3-phosphate acyltransferase 1, mitochondrial (Gpam)
3. LPA(20:4(5Z,8Z,11Z,14Z)/0:0) + Palmityl-CoA => Coenzyme A + PA(20:4(5Z,8Z,11Z,14Z)/16:0); enzyme: 1-acyl-sn-glycerol-3-phosphate acyltransferase epsilon (Agpat5)
4. Transport: PA(20:4(5Z,8Z,11Z,14Z)/16:0) [Mitochondrial Outer Membrane] => PA(20:4(5Z,8Z,11Z,14Z)/16:0) [Mitochondrial Inner Membrane]
5. Cytidine triphosphate + PA(20:4(5Z,8Z,11Z,14Z)/16:0) => Pyrophosphate + CDP-DG(20:4(5Z,8Z,11Z,14Z)/16:0); enzyme: Phosphatidate cytidylyltransferase 2 (Cds2); EC 2.7.7.41
6. Glycerol 3-phosphate + CDP-DG(20:4(5Z,8Z,11Z,14Z)/16:0) => Cytidine monophosphate + PGP(20:4(5Z,8Z,11Z,14Z)/16:0); enzyme: CDP-diacylglycerol--glycerol-3-phosphate 3-phosphatidyltransferase, mitochondrial (Pgs1); EC 2.7.8.5
7. Water + PGP(20:4(5Z,8Z,11Z,14Z)/16:0) => PG(20:4(5Z,8Z,11Z,14Z)/16:0) + Phosphate; enzyme: Phosphatidylglycerophosphatase and protein-tyrosine phosphatase 1 (Ptpmt1)
8. CDP-DG(20:4(5Z,8Z,11Z,14Z)/18:2(9Z,12Z)) + PG(20:4(5Z,8Z,11Z,14Z)/16:0) => CL(20:4(5Z,8Z,11Z,14Z)/16:0/20:4(5Z,8Z,11Z,14Z)/18:2(9Z,12Z)) + Cytidine monophosphate; enzyme: Cardiolipin synthase (CMP-forming) (Crls1)

## Linked pathways
Glycolysis via Dihydroxyacetone phosphate